Path2Models BMID000000140362: Valine, leucine and isoleucine degradation
Organism: Rhodococcus sp. (strain RHA1)
34 reactions and 171 genes.
The model assigns no subsystems; reactions are grouped by the KEGG pathway of their KEGG reaction, so a group may be only a fragment of its pathway. Arrows are two-way because the pipeline did not curate directions.

1. succinyl-CoA:acetoacetate CoA-transferase, EC 2.8.3.5
   acetoacetate + succinyl-CoA(5-) <=> acetoacetyl-CoA(4-) + succinate(2-)  (intracellular)
   Genes: RHA1_ro01333 or RHA1_ro01334 or RHA1_ro03780 or RHA1_ro03781 or RHA1_ro03893 or RHA1_ro03894

2. Acetyl-CoA:acetyl-CoA C-acetyltransferase, EC 2.3.1.16, 2.3.1.9
   CoA + acetoacetyl-CoA(4-) <=> 2 acetyl-CoA(4-)  (intracellular)
   Genes: RHA1_ro00399 or RHA1_ro01340 or RHA1_ro01455 or RHA1_ro01623 or RHA1_ro01876 or RHA1_ro02517 or RHA1_ro02734 or RHA1_ro03022 or RHA1_ro03024 or RHA1_ro03391 or RHA1_ro03460 or RHA1_ro03892 or RHA1_ro04204 or RHA1_ro04599 or RHA1_ro04678 or RHA1_ro04683 or RHA1_ro05200 or RHA1_ro05257 or RHA1_ro05686 or RHA1_ro05815 or RHA1_ro05841 or RHA1_ro06115 or RHA1_ro08871

3. (S)-3-hydroxy-3-methylglutaryl-CoA acetoacetate-lyase (acetyl-CoA-forming), EC 4.1.3.4
   acetoacetate + acetyl-CoA(4-) <=> (3S)-3-hydroxy-3-methylglutaryl-CoA(5-)  (intracellular)
   Genes: RHA1_ro04924 or RHA1_ro05078 or MetaCyc_GJJ1_5075_MONOMER or MetaCyc_GJJ1_4921_MONOMER

4. (S)-3-Hydroxy-3-methylglutaryl-CoA hydro-lyase (trans-3-methylglutaconyl-CoA-forming), EC 4.2.1.18
   H2O + 3-methylglutaconyl-CoA <=> (3S)-3-hydroxy-3-methylglutaryl-CoA(5-)  (intracellular)

5. acetyl-CoA:propanoyl-CoA 2-C-acetyltransferase, EC 2.3.1.16, 2.3.1.9
   CoA + 2-methylacetoacetyl-CoA(4-) <=> acetyl-CoA(4-) + propionyl-CoA(4-)  (intracellular)
   Genes: RHA1_ro02294 or RHA1_ro03951 or RHA1_ro05543 or RHA1_ro06853 or RHA1_ro10318 or RHA1_ro11185

6. Propanoyl-CoA:carbon-dioxide ligase (ADP-forming), EC 6.4.1.3
   H(+) + (S)-methylmalonyl-CoA(5-) + ADP + phosphate <=> ATP + bicarbonate + propionyl-CoA(4-)  (intracellular)
   Genes: RHA1_ro01930 or RHA1_ro06292 or RHA1_ro08919

7. 3-Methylcrotonoyl-CoA:carbon-dioxide ligase (ADP-forming), EC 6.4.1.4
   H(+) + ADP + phosphate + 3-methylglutaconyl-CoA <=> ATP + 3-methylbut-2-enoyl-CoA + bicarbonate  (intracellular)
   Genes: RHA1_ro06095

8. 3-Hydroxyisopentyl-CoA hydro-lyase, EC 4.2.1.17
   H2O + 3-methylbut-2-enoyl-CoA <=> 3-hydroxyisovaleryl-CoA  (intracellular)
   Genes: RHA1_ro01538 or RHA1_ro01540 or RHA1_ro01928 or RHA1_ro02286 or RHA1_ro04094 or RHA1_ro04205 or RHA1_ro04249 or RHA1_ro04252 or RHA1_ro04398 or RHA1_ro04652 or RHA1_ro04688 or RHA1_ro05033 or RHA1_ro06453 or RHA1_ro07071 or RHA1_ro09031 or RHA1_ro10312 or RHA1_ro10427

9. 3-methylbutanoyl-CoA:(acceptor) 2,3-oxidoreductase, EC 1.3.8.4, 1.3.8.7, 1.3.99.10, 1.3.99.3
   H(+) + isovaleryl-CoA + FAD <=> H(+) + FADH2 + 3-methylbut-2-enoyl-CoA  (intracellular)
   Genes: RHA1_ro11032 or RHA1_ro01504 or RHA1_ro01875 or RHA1_ro01932 or RHA1_ro02214 or RHA1_ro02297 or RHA1_ro02341 or RHA1_ro02696 or RHA1_ro03058 or RHA1_ro03059 or RHA1_ro03093 or RHA1_ro03965 or RHA1_ro04596 or RHA1_ro04636 or RHA1_ro04692 or RHA1_ro04693 or RHA1_ro04748 or RHA1_ro04754 or RHA1_ro05247 or RHA1_ro05713 or RHA1_ro05756 or RHA1_ro05827 or RHA1_ro05896 or RHA1_ro06399 or RHA1_ro06629 or RHA1_ro06682 or RHA1_ro07119 or RHA1_ro08438 or RHA1_ro09029 or RHA1_ro10128 or RHA1_ro10306 or RHA1_ro10307 or RHA1_ro10357

10. (S)-Methylmalonate semialdehyde:NAD+ oxidoreductase (CoA-propanoylating), EC 1.2.1.27
   CoA + NAD(+) + (S)-methylmalonate semialdehyde <=> NADH(2-) + CO(2) + propionyl-CoA(4-)  (intracellular)
   Genes: RHA1_ro01357 or RHA1_ro01542 or RHA1_ro04468 or RHA1_ro04548 or RHA1_ro10225

11. R07603, EC 1.2.4.4
   2 H(+) + (S)-3-methyl-2-oxovalerate + Thiamine diphosphate <=> CO(2) + 2-Methyl-1-hydroxybutyl-TPP  (intracellular)
   Genes: RHA1_ro03301 or RHA1_ro02140 or RHA1_ro02927 or RHA1_ro03318 or RHA1_ro03377 or RHA1_ro05562 or RHA1_ro06262 or RHA1_ro11024

12. R07604, EC 1.2.4.4
   H(+) + [Dihydrolipoyllysine-residue (2-methylpropanoyl)transferase] S-(2-methylbutanoyl)dihydrolipoyllysine + Thiamine diphosphate <=> 2-Methyl-1-hydroxybutyl-TPP + Enzyme N6-(lipoyl)lysine  (intracellular)
   Genes: RHA1_ro03301 or RHA1_ro02140 or RHA1_ro02927 or RHA1_ro03318 or RHA1_ro03377 or RHA1_ro05562 or RHA1_ro06262 or RHA1_ro11024

13. enzyme N6-(dihydrolipoyl)lysine:NAD+ oxidoreductase, EC 1.8.1.4
   H(+) + NADH(2-) + Enzyme N6-(lipoyl)lysine <=> dihydrolipoylprotein + NAD(+)  (intracellular)
   Genes: RHA1_ro02140 or RHA1_ro02927 or RHA1_ro03318 or RHA1_ro03377 or RHA1_ro05562 or RHA1_ro06262 or RHA1_ro11024 or RHA1_ro00543 or RHA1_ro01151 or RHA1_ro02389 or RHA1_ro02390 or RHA1_ro11029 or RHA1_ro03301 or RHA1_ro00542 or RHA1_ro01197 or RHA1_ro01576 or RHA1_ro01577 or RHA1_ro01578 or RHA1_ro02566 or RHA1_ro03305 or RHA1_ro03319 or RHA1_ro03320 or RHA1_ro03321 or RHA1_ro03378 or RHA1_ro03379 or RHA1_ro03380 or RHA1_ro08623 or RHA1_ro08624 or RHA1_ro11030 or RHA1_ro11031

14. (S)-2-methylbutanoyl-CoA:enzyme N6-(dihydrolipoyl)lysine S-(2-methylbutanoyl)transferase, EC 2.3.1.168
   dihydrolipoylprotein + 2-methylbutanoyl-CoA <=> CoA + [Dihydrolipoyllysine-residue (2-methylpropanoyl)transferase] S-(2-methylbutanoyl)dihydrolipoyllysine  (intracellular)
   Genes: RHA1_ro02140 or RHA1_ro02927 or RHA1_ro03301 or RHA1_ro03318 or RHA1_ro03377 or RHA1_ro05562 or RHA1_ro06262 or RHA1_ro11024

15. 3-Hydroxy-2-methylpropanoate:NAD+ oxidoreductase, EC 1.1.1.31, 1.1.1.35
   3-hydroxy-2-isobutyrate + NAD(+) <=> H(+) + NADH(2-) + (S)-methylmalonate semialdehyde  (intracellular)
   Genes: RHA1_ro04205 or RHA1_ro01539 or RHA1_ro05332 or RHA1_ro07079 or RHA1_ro08845 or MetaCyc_GJJ1_8124_MONOMER or MetaCyc_GJJ1_1538_MONOMER or MetaCyc_GJJ1_5329_MONOMER or MetaCyc_GJJ1_7075_MONOMER

16. (S)-Methylmalonate semialdehyde:NAD+ oxidoreductase, EC 1.2.1.3
   H2O + NAD(+) + (S)-methylmalonate semialdehyde <=> 2 H(+) + NADH(2-) + methylmalonate(2-)  (intracellular)
   Genes: RHA1_ro00340 or RHA1_ro00395 or RHA1_ro00646 or RHA1_ro02498 or RHA1_ro03066 or RHA1_ro03974 or RHA1_ro04375 or RHA1_ro04663 or RHA1_ro05244 or RHA1_ro06081 or RHA1_ro06111 or RHA1_ro06275 or RHA1_ro06678 or RHA1_ro07077 or RHA1_ro08090 or RHA1_ro08917 or RHA1_ro10302 or RHA1_ro11056

17. (2S,3S)-3-hydroxy-2-methylbutanoyl-CoA:NAD+ oxidoreductase, EC 1.1.1.178, 1.1.1.35
   H(+) + NADH(2-) + 2-methylacetoacetyl-CoA(4-) <=> (2S,3S)-3-hydroxy-2-methylbutanoyl-CoA(4-) + NAD(+)  (intracellular)
   Genes: RHA1_ro04205

18. (2S,3S)-3-Hydroxy-2-methylbutanoyl-CoA hydro-liase, EC 4.2.1.17
   H2O + 2-methylbut-2-enoyl-CoA <=> (2S,3S)-3-hydroxy-2-methylbutanoyl-CoA(4-)  (intracellular)
   Genes: RHA1_ro01538 or RHA1_ro01540 or RHA1_ro01928 or RHA1_ro02286 or RHA1_ro04094 or RHA1_ro04205 or RHA1_ro04249 or RHA1_ro04252 or RHA1_ro04398 or RHA1_ro04652 or RHA1_ro04688 or RHA1_ro05033 or RHA1_ro06453 or RHA1_ro07071 or RHA1_ro09031 or RHA1_ro10312 or RHA1_ro10427

19. L-Valine:NAD+ oxidoreductase(deaminating), EC 1.4.1.23, 1.4.1.9
   H(+) + NADH(2-) + NH4(+) + 3-methyl-2-oxobutanoate <=> L-valine zwitterion + H2O + NAD(+)  (intracellular)
   Genes: RHA1_ro01628 or RHA1_ro01147 or RHA1_ro02970 or RHA1_ro04442 or RHA1_ro05465

20. L-leucine:NAD+ oxidoreductase (deaminating), EC 1.4.1.9
   H(+) + NADH(2-) + NH4(+) + 4-methyl-2-oxopentanoate <=> L-leucine zwitterion + H2O + NAD(+)  (intracellular)
   Genes: RHA1_ro01147 or RHA1_ro02970 or RHA1_ro04442

21. L-Leucine:2-oxoglutarate aminotransferase, EC 2.6.1.42, 2.6.1.6, 2.6.1.67
   4-methyl-2-oxopentanoate + L-glutamate <=> L-leucine zwitterion + 2-oxoglutarate  (intracellular)
   Genes: RHA1_ro01147 or RHA1_ro02970 or RHA1_ro04442 or MetaCyc_GJJ1_1146_MONOMER or MetaCyc_GJJ1_2968_MONOMER or MetaCyc_GJJ1_4439_MONOMER

22. L-Valine:2-oxoglutarate aminotransferase, EC 2.6.1.42, 2.6.1.6
   3-methyl-2-oxobutanoate + L-glutamate <=> L-valine zwitterion + 2-oxoglutarate  (intracellular)
   Genes: RHA1_ro01147 or RHA1_ro02970 or RHA1_ro04442 or RHA1_ro01628 or RHA1_ro05465 or MetaCyc_GJJ1_1146_MONOMER or MetaCyc_GJJ1_2968_MONOMER or MetaCyc_GJJ1_4439_MONOMER

23. L-Isoleucine:2-oxoglutarate aminotransferase, EC 2.6.1.42, 2.6.1.67
   2-oxoglutarate + L-isoleucine zwitterion <=> (S)-3-methyl-2-oxovalerate + L-glutamate  (intracellular)
   Genes: RHA1_ro01147 or RHA1_ro02970 or RHA1_ro04442 or MetaCyc_GJJ1_1146_MONOMER or MetaCyc_GJJ1_2968_MONOMER or MetaCyc_GJJ1_4439_MONOMER

24. L-Isoleucine:oxygen oxidoreductase (deaminating), EC 1.4.3.2
   H2O + L-isoleucine zwitterion + dioxygen <=> NH4(+) + hydrogen peroxide + (S)-3-methyl-2-oxovalerate  (intracellular)
   Genes: RHA1_ro01147 or RHA1_ro02970 or RHA1_ro04442

25. L-3-amino-isobutanoate:2-oxoglutarate aminotransferase, EC 2.6.1.22
   2-oxoglutarate + (S)-3-aminoisobutyric acid zwitterion <=> L-glutamate + (S)-methylmalonate semialdehyde  (intracellular)
   Genes: RHA1_ro05598 or MetaCyc_GJJ1_5595_MONOMER

26. R07600, EC 1.2.4.4
   H(+) + [Dihydrolipoyllysine-residue (2-methylpropanoyl)transferase] S-(2-methylpropanoyl)dihydrolipoyllysine + Thiamine diphosphate <=> 2-Methyl-1-hydroxypropyl-TPP + Enzyme N6-(lipoyl)lysine  (intracellular)
   Genes: RHA1_ro03301

27. R07599, EC 1.2.4.4
   2 H(+) + 3-methyl-2-oxobutanoate + Thiamine diphosphate <=> CO(2) + 2-Methyl-1-hydroxypropyl-TPP  (intracellular)
   Genes: RHA1_ro03301

28. R07601, EC 1.2.4.4
   2 H(+) + 4-methyl-2-oxopentanoate + Thiamine diphosphate <=> CO(2) + 3-Methyl-1-hydroxybutyl-TPP  (intracellular)
   Genes: RHA1_ro03301

29. R07602, EC 1.2.4.4
   H(+) + [Dihydrolipoyllysine-residue (2-methylpropanoyl)transferase] S-(3-methylbutanoyl)dihydrolipoyllysine + Thiamine diphosphate <=> 3-Methyl-1-hydroxybutyl-TPP + Enzyme N6-(lipoyl)lysine  (intracellular)
   Genes: RHA1_ro03301

30. (R)-Methylmalonyl-CoA CoA-carbonylmutase, EC 5.4.99.2
   succinyl-CoA(5-) <=> (R)-methylmalonyl-CoA(5-)  (intracellular)
   Genes: RHA1_ro07233 or RHA1_ro07234

31. Methylmalonyl-CoA epimerase, EC 5.1.99.1
   (R)-methylmalonyl-CoA(5-) <=> (S)-methylmalonyl-CoA(5-)  (intracellular)
   Genes: RHA1_ro01456

32. (S)-3-Hydroxyisobutyryl-CoA hydro-lyase, EC 4.2.1.17
   H2O + methacrylyl-CoA <=> (S)-3-hydroxyisobutyryl-CoA  (intracellular)
   Genes: RHA1_ro01538 or RHA1_ro01540 or RHA1_ro01928 or RHA1_ro02286 or RHA1_ro04094 or RHA1_ro04205 or RHA1_ro04249 or RHA1_ro04252 or RHA1_ro04398 or RHA1_ro04652 or RHA1_ro04688 or RHA1_ro05033 or RHA1_ro06453 or RHA1_ro07071 or RHA1_ro09031 or RHA1_ro10312 or RHA1_ro10427

33. 2-methylpropanoyl-CoA:(acceptor) 2,3-oxidoreductase, EC 1.3.8.1, 1.3.8.7, 1.3.99.-, 1.3.99.12
   AH2 + methacrylyl-CoA <=> isobutyryl-CoA + an oxidized electron acceptor  (intracellular)
   Genes: RHA1_ro01504 or RHA1_ro01875 or RHA1_ro01932 or RHA1_ro02214 or RHA1_ro02297 or RHA1_ro02341 or RHA1_ro02696 or RHA1_ro03058 or RHA1_ro03059 or RHA1_ro03093 or RHA1_ro03965 or RHA1_ro04596 or RHA1_ro04636 or RHA1_ro04692 or RHA1_ro04693 or RHA1_ro04748 or RHA1_ro04754 or RHA1_ro05247 or RHA1_ro05713 or RHA1_ro05756 or RHA1_ro05827 or RHA1_ro05896 or RHA1_ro06399 or RHA1_ro06629 or RHA1_ro06682 or RHA1_ro07119 or RHA1_ro08438 or RHA1_ro09029 or RHA1_ro10128 or RHA1_ro10306 or RHA1_ro10307 or RHA1_ro10357 or RHA1_ro02521 or RHA1_ro03348 or RHA1_ro03612 or RHA1_ro03878

34. (S)-2-methylbutanoyl-CoA:acceptor 2,3-oxidoreductase, EC 1.3.8.1, 1.3.8.7, 1.3.99.12, 1.3.99.2, 1.3.99.3
   AH2 + 2-methylbut-2-enoyl-CoA <=> 2-methylbutanoyl-CoA + an oxidized electron acceptor  (intracellular)
   Genes: RHA1_ro01504 or RHA1_ro01875 or RHA1_ro01932 or RHA1_ro02214 or RHA1_ro02297 or RHA1_ro02341 or RHA1_ro02696 or RHA1_ro03058 or RHA1_ro03059 or RHA1_ro03093 or RHA1_ro03965 or RHA1_ro04596 or RHA1_ro04636 or RHA1_ro04692 or RHA1_ro04693 or RHA1_ro04748 or RHA1_ro04754 or RHA1_ro05247 or RHA1_ro05713 or RHA1_ro05756 or RHA1_ro05827 or RHA1_ro05896 or RHA1_ro06399 or RHA1_ro06629 or RHA1_ro06682 or RHA1_ro07119 or RHA1_ro08438 or RHA1_ro09029 or RHA1_ro10128 or RHA1_ro10306 or RHA1_ro10307 or RHA1_ro10357 or RHA1_ro02521 or RHA1_ro03348 or RHA1_ro03612 or RHA1_ro03878